Cardiolipin Biosynthesis CL(a-13:0/16:0/21:0/25:0) (SMP0314454)

Organism: Mus musculus
Category: Metabolite Pathway / Metabolic

Description:
Cardiolipin (CL) is an important component of the inner mitochondrial membrane where it constitutes about 20% of the total lipid composition. It is essential for the optimal function of numerous enzymes that are involved in mitochondrial energy metabolism (Wikipedia). Cardiolipin biosynthesis occurs mainly in the mitochondria, but there also exists an alternative synthesis route for CDP-diacylglycerol that takes place in the endoplasmic reticulum. This second route may supplement this pathway. All membrane-localized enzymes are coloured dark green in the image. First, dihydroxyacetone phosphate (or glycerone phosphate) from glycolysis is used by the cytosolic enzyme glycerol-3-phosphate dehydrogenase [NAD(+)] to synthesize sn-glycerol 3-phosphate. Second, the mitochondrial outer membrane enzyme glycerol-3-phosphate acyltransferase esterifies an acyl-group to the sn-1 position of sn-glycerol 3-phosphate to form 1-acyl-sn-glycerol 3-phosphate (lysophosphatidic acid or LPA). Third, the enzyme 1-acyl-sn-glycerol-3-phosphate acyltransferase converts LPA into phosphatidic acid (PA or 1,2-diacyl-sn-glycerol 3-phosphate) by esterifying an acyl-group to the sn-2 position of the glycerol backbone. PA is then transferred to the inner mitochondrial membrane to continue cardiolipin synthesis. Fourth, magnesium-dependent phosphatidate cytidylyltransferase catalyzes the conversion of PA into CDP-diacylglycerol. Fifth, CDP-diacylglycerol--glycerol-3-phosphate 3-phosphatidyltransferase synthesizes phosphatidylglycerophosphate (PGP). Sixth, phosphatidylglycerophosphatase and protein-tyrosine phosphatase dephosphorylates PGP to form phosphatidylglycerol (PG). Last, cardiolipin synthase catalyzes the synthesis of cardiolipin by transferring a phosphatidyl group from a second CDP-diacylglycerol to PG. It requires a divalent metal cation cofactor.

References:
PMID 3027100, PMID 3755721, PMID 3015943, PMID 1721057, PMID 16682971, PMID 16141072